# Metabolic pathways - Brucella abortus BER (part 5 of 8)
KEGG pathway babs01100
Organism: Brucella abortus BER (Prokaryotes > Bacteria > Alphaproteobacteria > Brucella)
Projected from a reference pathway through KEGG orthologs, so not all of it need apply to this organism.

[Pyridoxal phosphate biosynthesis, erythrose-4P => pyridoxal-P (module M00124, partly present)]
5) 2-Amino-3-oxo-4-phosphonooxybutyrate <=> 3-Amino-2-oxopropyl phosphate. 2-Amino-3-oxo-4-phosphonooxybutyrate <=> 3-Amino-2-oxopropyl phosphate + CO2 (R07406, EC 1.1.1.262). Catalysed by 4-hydroxythreonine-4-phosphate dehydrogenase: pdxA.
6) 3-Amino-2-oxopropyl phosphate <=> Pyridoxine phosphate. 3-Amino-2-oxopropyl phosphate + 1-Deoxy-D-xylulose 5-phosphate <=> Pyridoxine phosphate + Orthophosphate + 2 H2O (R05838, EC 2.6.99.2). Catalysed by pyridoxine 5-phosphate synthase: pdxJ (DK51_104).
7) Pyridoxine phosphate <=> Pyridoxal phosphate. Pyridoxine phosphate + Oxygen <=> Hydrogen peroxide + Pyridoxal phosphate (R00278, EC 1.4.3.5). Catalysed by pyridoxamine 5'-phosphate oxidase: pdxH (DK51_1019).

[Betaine degradation, bacteria, betaine => pyruvate (module M00975, partly present)]
1) Betaine <=> N,N-Dimethylglycine. Betaine + NADH + H+ + Oxygen <=> N,N-Dimethylglycine + NAD+ + Formaldehyde + H2O (R13016, EC 1.14.13.251). Catalysed by glycine betaine monooxygenase A: DK51_34; glycine betaine monooxygenase B: DK51_33.
2) N,N-Dimethylglycine <=> Sarcosine. Reaction R01564 or R01565 or R13028. No gene is listed for this step.
3) Sarcosine <=> Glycine. Sarcosine + H2O + Oxygen <=> Glycine + Formaldehyde + Hydrogen peroxide (R00610, EC 1.5.3.1). Catalysed by sarcosine oxidase, subunit alpha: DK51_1226; sarcosine oxidase, subunit beta: DK51_1228; sarcosine oxidase, subunit delta: soxD (DK51_1227); sarcosine oxidase, subunit gamma: DK51_1224. Alternatively: Sarcosine + Tetrahydrofolate + Oxygen <=> Glycine + 5,10-Methylenetetrahydrofolate + Hydrogen peroxide (R12967, EC 1.5.3.24). Catalysed by sarcosine oxidase, subunit alpha: DK51_1226; sarcosine oxidase, subunit beta: DK51_1228; sarcosine oxidase, subunit delta: soxD; sarcosine oxidase, subunit gamma: DK51_1224.
4) Glycine <=> L-Serine. 5,10-Methylenetetrahydrofolate + Glycine + H2O <=> Tetrahydrofolate + L-Serine (R00945, EC 2.1.2.1). Catalysed by glycine hydroxymethyltransferase: DK51_691.
5) L-Serine <=> Pyruvate. L-Serine <=> Pyruvate + Ammonia (R00220, EC 4.3.1.17, 4.3.1.19). Catalysed by L-serine dehydratase: DK51_297; threonine dehydratase: ilvA (DK51_420).

[Methylcitrate cycle (module M00982, partly present)]
1) Oxaloacetate + Propanoyl-CoA <=> 2-Methylcitrate. Reaction R00931. No gene is listed for this step.
2) 2-Methylcitrate <=> 2-Methyl-trans-aconitate. Reaction R11263. No gene is listed for this step.
3) 2-Methyl-trans-aconitate <=> (Z)-But-2-ene-1,2,3-tricarboxylate. Reaction R11264. No gene is listed for this step.
4) (Z)-But-2-ene-1,2,3-tricarboxylate <=> (2S,3R)-3-Hydroxybutane-1,2,3-tricarboxylate. (2S,3R)-3-Hydroxybutane-1,2,3-tricarboxylate <=> (Z)-But-2-ene-1,2,3-tricarboxylate + H2O (R04425, EC 4.2.1.99). Catalysed by aconitate hydratase A / 2-methylisocitrate dehydratase: acnA.
5) (2S,3R)-3-Hydroxybutane-1,2,3-tricarboxylate <=> Succinate. (2S,3R)-3-Hydroxybutane-1,2,3-tricarboxylate <=> Pyruvate + Succinate (R00409, EC 4.1.3.30). Catalysed by isocitrate/methylisocitrate lyase: aceA.
6) Succinate <=> Fumarate. Reaction R02164 (sdhA, DK51_1714, sdhC, sdhD), as in step 8 of module M00009.
7) Fumarate <=> (S)-Malate. Reaction R01082 (DK51_510, fumC), as in step 9 of module M00009.
8) (S)-Malate <=> Oxaloacetate. Reaction R00342 (mdh), as in step 10 of module M00009.

[Pantothenate biosynthesis, valine/L-aspartate => pantothenate (module M00119, partly present)]
1) L-Valine <=> 3-Methyl-2-oxobutanoic acid. Reaction R01214 (DK51_3133), as in step 5 of module M00019.
2) 3-Methyl-2-oxobutanoic acid <=> 2-Dehydropantoate. 5,10-Methylenetetrahydrofolate + 3-Methyl-2-oxobutanoic acid + H2O <=> Tetrahydrofolate + 2-Dehydropantoate (R01226, EC 2.1.2.11). Catalysed by 3-methyl-2-oxobutanoate hydroxymethyltransferase: panB (DK51_1097).
3) 2-Dehydropantoate <=> (R)-Pantoate. Reaction R02472. No gene is listed for this step.
4) New starting compound: L-Aspartate <=> beta-Alanine. L-Aspartate <=> beta-Alanine + CO2 (R00489, EC 4.1.1.15). Catalysed by glutamate decarboxylase: DK51_2305.
5) (R)-Pantoate + beta-Alanine <=> Pantothenate. ATP + (R)-Pantoate + beta-Alanine <=> AMP + Diphosphate + Pantothenate (R02473, EC 6.3.2.1). Catalysed by pantoate--beta-alanine ligase: panC (DK51_1098).

[Galactonate degradation, De Ley-Doudoroff pathway, galactonate => glycerate-3P (module M00552, partly present)]
1) D-Galactonate <=> 2-Dehydro-3-deoxy-D-galactonate. Reaction R03033. No gene is listed for this step.
2) 2-Dehydro-3-deoxy-D-galactonate <=> 2-Dehydro-3-deoxy-6-phospho-D-galactonate. ATP + 2-Dehydro-3-deoxy-D-galactonate <=> ADP + 2-Dehydro-3-deoxy-6-phospho-D-galactonate (R03387, EC 2.7.1.58). Catalysed by 2-dehydro-3-deoxygalactonokinase: DK51_2876.
3) 2-Dehydro-3-deoxy-6-phospho-D-galactonate <=> D-Glyceraldehyde 3-phosphate. 2-Dehydro-3-deoxy-6-phospho-D-galactonate <=> Pyruvate + D-Glyceraldehyde 3-phosphate (R01064, EC 4.1.2.21). Catalysed by 2-dehydro-3-deoxyphosphogalactonate aldolase: DK51_2877.
4) D-Glyceraldehyde 3-phosphate <=> 3-Phospho-D-glyceroyl phosphate. Reaction R01061 (gap), as in step 5 of module M00003.
5) 3-Phospho-D-glyceroyl phosphate <=> 3-Phospho-D-glycerate. Reaction R01512 (DK51_1869), as in step 4 of module M00003.

[Phenylalanine biosynthesis, chorismate => phenylpyruvate => phenylalanine (module M00024, partly present)]
1) Chorismate <=> Prephenate (R01715, EC 5.4.99.5). Catalysed by chorismate mutase: DK51_1786.
2) Prephenate <=> Phenylpyruvate. Prephenate <=> Phenylpyruvate + H2O + CO2 (R01373, EC 4.2.1.51). Catalysed by prephenate dehydratase: DK51_1409.
3) Phenylpyruvate <=> L-Phenylalanine. L-Phenylalanine + 2-Oxoglutarate <=> Phenylpyruvate + L-Glutamate (R00694, EC 2.6.1.1, 2.6.1.9). Catalysed by aspartate aminotransferase: DK51_2; histidinol-phosphate aminotransferase: hisC, DK51_810.

[GABA biosynthesis, prokaryotes, putrescine => GABA (module M00136, partly present)]
1) Putrescine <=> gamma-L-Glutamylputrescine. Reaction R07414. No gene is listed for this step.
2) gamma-L-Glutamylputrescine <=> gamma-Glutamyl-gamma-aminobutyraldehyde. gamma-L-Glutamylputrescine + H2O + Oxygen <=> gamma-Glutamyl-gamma-aminobutyraldehyde + Ammonia + Hydrogen peroxide (R07415, EC 1.4.3.-). Catalysed by gamma-glutamylputrescine oxidase: DK51_3040.
3) gamma-Glutamyl-gamma-aminobutyraldehyde <=> 4-(L-gamma-Glutamylamino)butanoate. gamma-Glutamyl-gamma-aminobutyraldehyde + NAD+ + H2O <=> 4-(L-gamma-Glutamylamino)butanoate + NADH + H+ (R07417, EC 1.2.1.99). Catalysed by 4-(gamma-glutamylamino)butanal dehydrogenase: DK51_2645. Alternatively: gamma-Glutamyl-gamma-aminobutyraldehyde + NADP+ + H2O <=> 4-(L-gamma-Glutamylamino)butanoate + NADPH + H+ (R07418, EC 1.2.1.99). Catalysed by 4-(gamma-glutamylamino)butanal dehydrogenase: DK51_2645.
4) 4-(L-gamma-Glutamylamino)butanoate <=> 4-Aminobutanoate. Reaction R07419. No gene is listed for this step.

[CMP-KDO biosynthesis, ribulose-5P => CMP-KDO (module M00063, partly present)]
1) D-Ribulose 5-phosphate <=> D-Arabinose 5-phosphate. D-Arabinose 5-phosphate <=> D-Ribulose 5-phosphate (R01530, EC 5.3.1.13). Catalysed by arabinose-5-phosphate isomerase: DK51_2545.
2) D-Arabinose 5-phosphate <=> 3-Deoxy-D-manno-octulosonate 8-phosphate. 3-Deoxy-D-manno-octulosonate 8-phosphate + Orthophosphate <=> Phosphoenolpyruvate + D-Arabinose 5-phosphate + H2O (R03254, EC 2.5.1.55). Catalysed by 2-dehydro-3-deoxyphosphooctonate aldolase (KDO 8-P synthase): kdsA (DK51_335).
3) 3-Deoxy-D-manno-octulosonate 8-phosphate <=> 3-Deoxy-D-manno-octulosonate. Reaction R03350. No gene is listed for this step.
4) 3-Deoxy-D-manno-octulosonate <=> CMP-3-deoxy-D-manno-octulosonate. CTP + 3-Deoxy-D-manno-octulosonate <=> Diphosphate + CMP-3-deoxy-D-manno-octulosonate (R03351, EC 2.7.7.38). Catalysed by 3-deoxy-manno-octulosonate cytidylyltransferase (CMP-KDO synthetase): kdsB (DK51_1408).

[C1-unit interconversion, prokaryotes (module M00140, partly present)]
1) Tetrahydrofolate <=> 5,10-Methylenetetrahydrofolate. Reaction R00945 (DK51_691), as in step 4 of module M00975.
2) 5,10-Methylenetetrahydrofolate <=> 5,10-Methenyltetrahydrofolate. 5,10-Methylenetetrahydrofolate + NADP+ <=> 5,10-Methenyltetrahydrofolate + NADPH (R01220, EC 1.5.1.5). Catalysed by methylenetetrahydrofolate dehydrogenase (NADP+) / methenyltetrahydrofolate cyclohydrolase: DK51_3029.
3) 5,10-Methenyltetrahydrofolate <=> 10-Formyltetrahydrofolate. 5,10-Methenyltetrahydrofolate + H2O <=> 10-Formyltetrahydrofolate + H+ (R01655, EC 3.5.4.9). Catalysed by methylenetetrahydrofolate dehydrogenase (NADP+) / methenyltetrahydrofolate cyclohydrolase: DK51_3029.
4) 10-Formyltetrahydrofolate <=> Tetrahydrofolate. Reaction R00943. No gene is listed for this step.

[Isoleucine biosynthesis, pyruvate => 2-oxobutanoate (module M00535, partly present)]
1) Pyruvate <=> (R)-2-Methylmalate. Reaction R07399. No gene is listed for this step.
2) (R)-2-Methylmalate <=> 2-Methylmaleate. (R)-2-Methylmalate <=> 2-Methylmaleate + H2O (R03896, EC 4.2.1.35). Catalysed by 3-isopropylmalate/(R)-2-methylmalate dehydratase large subunit: leuC; 3-isopropylmalate/(R)-2-methylmalate dehydratase small subunit: leuD.
3) 2-Methylmaleate <=> D-erythro-3-Methylmalate. 2-Methylmaleate + H2O <=> D-erythro-3-Methylmalate (R03898, EC 4.2.1.35). Catalysed by 3-isopropylmalate/(R)-2-methylmalate dehydratase large subunit: leuC; 3-isopropylmalate/(R)-2-methylmalate dehydratase small subunit: leuD.
4) D-erythro-3-Methylmalate <=> 2-Oxobutanoate. 2-Oxobutanoate + CO2 + NADH + H+ <=> D-erythro-3-Methylmalate + NAD+ (R00994, EC 1.1.1.85). Catalysed by 3-isopropylmalate dehydrogenase: leuB.

[Hydroxyproline degradation, trans-4-hydroxy-L-proline => 2-oxoglutarate (module M00948, partly present)]
1) Hydroxyproline <=> cis-4-Hydroxy-D-proline (R03296, EC 5.1.1.8). Catalysed by 4-hydroxyproline epimerase: prpA (DK51_1816).
2) cis-4-Hydroxy-D-proline <=> 1-Pyrroline-4-hydroxy-2-carboxylate. Reaction R11428. No gene is listed for this step.
3) 1-Pyrroline-4-hydroxy-2-carboxylate <=> 2,5-Dioxopentanoate. 1-Pyrroline-4-hydroxy-2-carboxylate + H2O <=> 2,5-Dioxopentanoate + Ammonia (R02280, EC 3.5.4.22). Catalysed by 1-pyrroline-4-hydroxy-2-carboxylate deaminase: dapA (DK51_2394).
4) 2,5-Dioxopentanoate <=> 2-Oxoglutarate. 2,5-Dioxopentanoate + NADP+ + H2O <=> 2-Oxoglutarate + NADPH + H+ (R00264, EC 1.2.1.3). Catalysed by aldehyde dehydrogenase (NAD+): DK51_2804, aldA (DK51_3129).

[Thiamine salvage pathway, HMP/HET => TMP (module M00899, partly present)]
1) 5-(2-Hydroxyethyl)-4-methylthiazole <=> 4-Methyl-5-(2-phosphooxyethyl)thiazole. Reaction R04448. No gene is listed for this step.
2) New starting compound: 4-Amino-5-hydroxymethyl-2-methylpyrimidine <=> 4-Amino-2-methyl-5-(phosphooxymethyl)pyrimidine. ATP + 4-Amino-5-hydroxymethyl-2-methylpyrimidine <=> ADP + 4-Amino-2-methyl-5-(phosphooxymethyl)pyrimidine (R03471, EC 2.7.1.49). Catalysed by hydroxymethylpyrimidine/phosphomethylpyrimidine kinase: thiD (DK51_1238).
3) 4-Amino-2-methyl-5-(phosphooxymethyl)pyrimidine <=> 4-Amino-5-hydroxymethyl-2-methylpyrimidine diphosphate. ATP + 4-Amino-2-methyl-5-(phosphooxymethyl)pyrimidine <=> ADP + 4-Amino-5-hydroxymethyl-2-methylpyrimidine diphosphate (R04509, EC 2.7.4.7). Catalysed by hydroxymethylpyrimidine/phosphomethylpyrimidine kinase: thiD.
4) 4-Amino-5-hydroxymethyl-2-methylpyrimidine diphosphate + 4-Methyl-5-(2-phosphooxyethyl)thiazole <=> Thiamin monophosphate. 4-Amino-5-hydroxymethyl-2-methylpyrimidine diphosphate + 4-Methyl-5-(2-phosphooxyethyl)thiazole <=> Diphosphate + Thiamin monophosphate (R03223, EC 2.5.1.3). Catalysed by thiamine-phosphate pyrophosphorylase: thiE (DK51_1242), DK51_1888.

[UDP-MurNAc biosynthesis, anhMurNAc => UDP-MurNAc (module M00996, partly present)]
1) 1,6-Anhydro-N-acetyl-beta-muramate <=> N-Acetylmuramic acid 6-phosphate. ATP + 1,6-Anhydro-N-acetyl-beta-muramate + H2O <=> ADP + N-Acetylmuramic acid 6-phosphate (R12755, EC 2.7.1.170). Catalysed by anhydro-N-acetylmuramic acid kinase: DK51_540.
2) N-Acetylmuramic acid 6-phosphate <=> N-Acetylmuramate. Reaction R11785. No gene is listed for this step.
3) N-Acetylmuramate <=> N-Acetylmuramic acid alpha-1-phosphate. N-Acetylmuramate + ATP <=> N-Acetylmuramic acid alpha-1-phosphate + ADP (R11024, EC 2.7.1.221). Catalysed by N-acetylmuramate 1-kinase: DK51_1524.
4) N-Acetylmuramic acid alpha-1-phosphate <=> UDP-N-acetylmuramate. N-Acetylmuramic acid alpha-1-phosphate + UTP <=> UDP-N-acetylmuramate + Diphosphate (R11025, EC 2.7.7.99). Catalysed by N-acetyl-alpha-D-muramate 1-phosphate uridylyltransferase: DK51_1523.

[C10-C20 isoprenoid biosynthesis, bacteria (module M00364, partly present)]
1) Dimethylallyl diphosphate + Isopentenyl diphosphate <=> Geranyl diphosphate. Dimethylallyl diphosphate + Isopentenyl diphosphate <=> Diphosphate + Geranyl diphosphate (R01658, EC 2.5.1.1). Catalysed by farnesyl diphosphate synthase: ispA (DK51_1829).
2) Geranyl diphosphate + Isopentenyl diphosphate <=> trans,trans-Farnesyl diphosphate. Geranyl diphosphate + Isopentenyl diphosphate <=> Diphosphate + trans,trans-Farnesyl diphosphate (R02003, EC 2.5.1.10). Catalysed by farnesyl diphosphate synthase: ispA.
3) trans,trans-Farnesyl diphosphate + Isopentenyl diphosphate <=> Geranylgeranyl diphosphate. Reaction R02061. No gene is listed for this step.

[Methionine degradation (module M00035, partly present)]
1) L-Methionine <=> S-Adenosyl-L-methionine. Orthophosphate + Diphosphate + S-Adenosyl-L-methionine <=> ATP + L-Methionine + H2O (R00177, EC 2.5.1.6). Catalysed by S-adenosylmethionine synthetase: metK (DK51_1470).
2) S-Adenosyl-L-methionine <=> S-Adenosyl-L-homocysteine. Reaction R04858. No gene is listed for this step.
3) S-Adenosyl-L-homocysteine <=> L-Homocysteine. S-Adenosyl-L-homocysteine + H2O <=> Adenosine + L-Homocysteine (R00192, EC 3.13.2.1). Catalysed by adenosylhomocysteinase: ahcY (DK51_1526).
4) L-Serine + L-Homocysteine <=> L-Cystathionine. Reaction R01290. No gene is listed for this step.

[Galactose degradation, Leloir pathway, galactose => alpha-D-glucose-1P (module M00632, partly present)]
1) D-Galactose <=> alpha-D-Galactose (R10619, EC 5.1.3.3). Catalysed by aldose 1-epimerase: galm (DK51_604).
2) alpha-D-Galactose <=> alpha-D-Galactose 1-phosphate. Reaction R01092. No gene is listed for this step.
3) alpha-D-Galactose 1-phosphate + UDP-glucose <=> UDP-alpha-D-galactose + D-Glucose 1-phosphate. Reaction R00955. No gene is listed for this step.
4) UDP-alpha-D-galactose <=> UDP-glucose. UDP-glucose <=> UDP-alpha-D-galactose (R00291, EC 5.1.3.2). Catalysed by UDP-glucose 4-epimerase: galE (DK51_403).

[Further reactions]
- 3-Hydroxypropionyl-CoA <=> Propenoyl-CoA. 3-Hydroxypropionyl-CoA <=> Propenoyl-CoA + H2O (R03045, EC 4.2.1.17). Catalysed by enoyl-CoA hydratase: DK51_1444, DK51_2410, DK51_2723; 3-hydroxyacyl-CoA dehydrogenase / enoyl-CoA hydratase / 3-hydroxybutyryl-CoA epimerase: DK51_3016.
- 3-Methylfumaryl-CoA <=> (3S)-Citramalyl-CoA. 3-Methylfumaryl-CoA + H2O <=> (3S)-Citramalyl-CoA (R09282, EC 4.2.1.153). Catalysed by 3-methylfumaryl-CoA hydratase: DK51_2462.
- Catechol <=> 2-Hydroxymuconate semialdehyde. Catechol + Oxygen <=> 2-Hydroxymuconate semialdehyde (R00816, EC 1.13.11.2). Catalysed by catechol 2,3-dioxygenase: DK51_614.
- 4-Methylcatechol <=> 2-Hydroxy-5-methyl-cis,cis-muconic semialdehyde. 4-Methylcatechol + Oxygen <=> 2-Hydroxy-5-methyl-cis,cis-muconic semialdehyde (R05295, EC 1.13.11.2). Catalysed by catechol 2,3-dioxygenase: DK51_614.
- Pyruvate <=> Oxaloacetate. ATP + Pyruvate + HCO3- <=> ADP + Orthophosphate + Oxaloacetate (R00344, EC 6.4.1.1). Catalysed by pyruvate carboxylase: pyc (DK51_1825).
- (2S)-Ethylmalonyl-CoA <=> (2R)-Ethylmalonyl-CoA (R09979, EC 5.1.99.1). Catalysed by methylmalonyl-CoA/ethylmalonyl-CoA epimerase: mce.
- 2-Oxoglutarate <=> L-Glutamate. L-Glutamate + NADP+ + H2O <=> 2-Oxoglutarate + Ammonia + NADPH + H+ (R00248, EC 1.4.1.13, 1.4.1.4). Catalysed by glutamate dehydrogenase (NADP+): gdhA (DK51_1229); glutamate synthase (NADPH) large chain: DK51_2564; glutamate synthase (NADPH) small chain: gltD (DK51_2563).
- 5'-Methylthioadenosine <=> 5-Methylthio-D-ribose. 5'-Methylthioadenosine + H2O <=> Adenine + 5-Methylthio-D-ribose (R01401, EC 3.2.2.9). Catalysed by adenosylhomocysteine nucleosidase: DK51_2286.
- 5'-Methylthioadenosine <=> S-Methyl-5-thio-D-ribose 1-phosphate. 5'-Methylthioadenosine + Orthophosphate <=> Adenine + S-Methyl-5-thio-D-ribose 1-phosphate (R01402, EC 2.4.2.28). Catalysed by purine-nucleoside/S-methyl-5'-thioadenosine phosphorylase / adenosine deaminase: DK51_2055.
- Geranylgeranyl diphosphate <=> Prephytoene diphosphate. 2 Geranylgeranyl diphosphate <=> Diphosphate + Prephytoene diphosphate (R02065, EC 2.5.1.32). Catalysed by 15-cis-phytoene synthase: DK51_571.
- Prephytoene diphosphate <=> 15-cis-Phytoene. Prephytoene diphosphate <=> Diphosphate + 15-cis-Phytoene (R04218, EC 2.5.1.32). Catalysed by 15-cis-phytoene synthase: DK51_571.
- trans-Anhydromevalonate 5-phosphate <=> Isopentenyl phosphate. trans-Anhydromevalonate 5-phosphate <=> Isopentenyl phosphate + CO2 (R12895, EC 4.1.1.126). Catalysed by flavin prenyltransferase: DK51_2345.
- Phosphoenolpyruvate <=> Pyruvate. ATP + Pyruvate <=> ADP + Phosphoenolpyruvate (R00200, EC 2.7.1.40). Catalysed by pyruvate kinase: pyk (DK51_1850).
- (5S,6S)-6-Amino-5-hydroxycyclohexa-1,3-diene-1-carboxylate <=> (1R,6S)-6-Amino-5-oxocyclohex-2-ene-1-carboxylate (R09707, EC 5.3.3.17). Catalysed by trans-2,3-dihydro-3-hydroxyanthranilate isomerase: DK51_113.
- 5-Oxopentanoate <=> Glutarate. 5-Oxopentanoate + NAD+ + H2O <=> Glutarate + NADH + H+ (R02401, EC 1.2.1.20). Catalysed by succinate-semialdehyde dehydrogenase / glutarate-semialdehyde dehydrogenase: DK51_1948, DK51_2265, DK51_2711.
- (S)-2-Hydroxyglutarate <=> 2-Oxoglutarate. (S)-2-Hydroxyglutarate + Quinone <=> 2-Oxoglutarate + Hydroquinone (R12217, EC 1.1.5.13). Catalysed by (S)-2-hydroxyglutarate dehydrogenase: DK51_2813.
- Glutarate <=> Glutaryl-CoA. Glutarate + Succinyl-CoA <=> Glutaryl-CoA + Succinate (R13035, EC 2.8.3.-). Catalysed by glutaryl-CoA transferase: DK51_2408.
- Glutaryl-CoA <=> Crotonoyl-CoA. Glutaryl-CoA + Electron-transferring flavoprotein <=> Crotonoyl-CoA + Reduced electron-transferring flavoprotein + CO2 (R02488, EC 1.3.8.6). Catalysed by glutaryl-CoA dehydrogenase: DK51_382.
- Chorismate <=> Isochorismate (R01717, EC 5.4.4.2). Catalysed by isochorismate synthase: entC (DK51_2599).
- D-Lysine <=> 6-Amino-2-oxohexanoate (R13034). Catalysed by D-lysine oxidase: DK51_3173.
- Delta1-Piperideine-2-carboxylate <=> L-Pipecolate. L-Pipecolate + NADP+ <=> Delta1-Piperideine-2-carboxylate + NADPH + H+ (R02203, EC 1.5.1.21). Catalysed by delta1-piperideine-2-carboxylate reductase: DK51_2393.
- L-Pipecolate <=> (S)-2,3,4,5-Tetrahydropyridine-2-carboxylate. (S)-2,3,4,5-Tetrahydropyridine-2-carboxylate <=> L-Pipecolate (R08414). Catalysed by L-pipecolate oxidase: DK51_2911.
- L-2-Aminoadipate 6-semialdehyde <=> L-2-Aminoadipate (R13037). Catalysed by L-aminoadipate-semialdehyde dehydrogenase: DK51_2908.
- 2-Oxoadipate <=> (R)-2-Hydroxyglutarate. 2-Oxoadipate + Oxygen <=> (R)-2-Hydroxyglutarate + CO2 (R13011, EC 1.13.11.93). Catalysed by 2-oxoadipate dioxygenase/decarboxylase: DK51_2909.
- Hydroxypyruvate <=> D-Glycerate. D-Glycerate + NAD+ <=> Hydroxypyruvate + NADH + H+ (R01388, EC 1.1.1.26, 1.1.1.81). Catalysed by glyoxylate reductase: DK51_1451; glyoxylate/hydroxypyruvate reductase: DK51_1438.
- D-Glycerate <=> 2-Phospho-D-glycerate. D-Glycerate + ATP <=> 2-Phospho-D-glycerate + ADP (R08572, EC 2.7.1.165). Catalysed by glycerate 2-kinase: DK51_1073.
- 2-Phosphoglycolate <=> Glycolate. 2-Phosphoglycolate + H2O <=> Glycolate + Orthophosphate (R01334, EC 3.1.3.18). Catalysed by phosphoglycolate phosphatase: DK51_1136, gph (DK51_461), DK51_467.
- Glycolate + Oxygen <=> Glyoxylate + Hydrogen peroxide (R00475, EC 1.1.3.15). Catalysed by glycolate dehydrogenase FAD-linked subunit: DK51_2451; glycolate dehydrogenase FAD-binding subunit: DK51_2450; glycolate dehydrogenase iron-sulfur subunit: DK51_2449.
- Hydroxypyruvate <=> D-Glycerate. D-Glycerate + NADP+ <=> Hydroxypyruvate + NADPH + H+ (R01392, EC 1.1.1.79, 1.1.1.81). Catalysed by glyoxylate/hydroxypyruvate reductase: DK51_1438.
- D-Ribulose 1-phosphate <=> Glycerone phosphate. D-Ribulose 1-phosphate <=> Glycerone phosphate + Glycolaldehyde (R12696, EC 4.1.2.17). Catalysed by L-fuculose-phosphate aldolase: DK51_2746.
- 1-Deoxy-D-xylulose 5-phosphate + Iminoglycine + Thiocarboxy-[sulfur-carrier protein] <=> 2-[(2R,5Z)-2-Carboxy-4-methylthiazol-5(2H)-ylidene]ethyl phosphate. 1-Deoxy-D-xylulose 5-phosphate + Iminoglycine + Thiocarboxy-[sulfur-carrier protein] <=> 2-[(2R,5Z)-2-Carboxy-4-methylthiazol-5(2H)-ylidene]ethyl phosphate + Sulfur-carrier protein + 2 H2O (R10247, EC 2.8.1.10). Catalysed by thiazole synthase: DK51_1241.
- 4-Amino-5-hydroxymethyl-2-methylpyrimidine diphosphate + 2-(2-Carboxy-4-methylthiazol-5-yl)ethyl phosphate <=> Thiamin monophosphate. 4-Amino-5-hydroxymethyl-2-methylpyrimidine diphosphate + 2-(2-Carboxy-4-methylthiazol-5-yl)ethyl phosphate <=> Thiamin monophosphate + Diphosphate + CO2 (R10712, EC 2.5.1.3). Catalysed by thiamine-phosphate pyrophosphorylase: thiE, DK51_1888.
- Demethylmenaquinol <=> Menaquinol. Demethylmenaquinol + S-Adenosyl-L-methionine <=> Menaquinol + S-Adenosyl-L-homocysteine (R09736, EC 2.1.1.163). Catalysed by demethylmenaquinone methyltransferase / 2-methoxy-6-polyprenyl-1,4-benzoquinol methylase: DK51_2757.
- D-Xylulose <=> D-Xylulose 5-phosphate. ATP + D-Xylulose <=> ADP + D-Xylulose 5-phosphate (R01639, EC 2.7.1.17). Catalysed by xylulokinase: xylB (DK51_895).
- trans-Cinnamate <=> cis-3-(3-Carboxyethenyl)-3,5-cyclohexadiene-1,2-diol. trans-Cinnamate + Oxygen + NADH + H+ <=> cis-3-(3-Carboxyethenyl)-3,5-cyclohexadiene-1,2-diol + NAD+ (R06783, EC 1.14.12.19). Catalysed by 3-phenylpropionate/trans-cinnamate dioxygenase ferredoxin reductase component: thcD (DK51_3078).
- 5-Carboxy-2-pentenoyl-CoA <=> (3S)-3-Hydroxyadipyl-CoA. 5-Carboxy-2-pentenoyl-CoA + H2O <=> (3S)-3-Hydroxyadipyl-CoA (R06942, EC 4.2.1.17). Catalysed by enoyl-CoA hydratase: DK51_1444, DK51_2410, DK51_2723; 3-hydroxyacyl-CoA dehydrogenase / enoyl-CoA hydratase / 3-hydroxybutyryl-CoA epimerase: DK51_3016.
- (3S)-3-Hydroxyadipyl-CoA <=> 3-Oxoadipyl-CoA. (3S)-3-Hydroxyadipyl-CoA + NAD+ <=> 3-Oxoadipyl-CoA + NADH + H+ (R06941, EC 1.1.1.157, 1.1.1.35). Catalysed by 3-hydroxybutyryl-CoA dehydrogenase: DK51_1652, DK51_2409, DK51_2722; 3-hydroxyacyl-CoA dehydrogenase / enoyl-CoA hydratase / 3-hydroxybutyryl-CoA epimerase: DK51_3016.
- Coproporphyrin III <=> Fe-coproporphyrin III. Fe-coproporphyrin III + 2 H+ <=> Coproporphyrin III + Fe2+ (R11329, EC 4.99.1.9). Catalysed by protoporphyrin/coproporphyrin ferrochelatase: hemH.
- Nicotinate D-ribonucleotide <=> Deamino-NAD+. ATP + Nicotinate D-ribonucleotide <=> Diphosphate + Deamino-NAD+ (R03005, EC 2.7.7.18). Catalysed by nicotinate-nucleotide adenylyltransferase: nadD (DK51_1770).
- Deamino-NAD+ <=> NAD+. ATP + Deamino-NAD+ + Ammonia <=> AMP + Diphosphate + NAD+ (R00189, EC 6.3.1.5). Catalysed by NAD+ synthase: nadE (DK51_455).
- Glycine <=> Iminoglycine. Glycine + Oxygen <=> Iminoglycine + Hydrogen peroxide (R07463, EC 1.4.3.19). Catalysed by glycine oxidase: thiO (DK51_1239).
- Oxaloacetate <=> L-Aspartate. L-Aspartate + 2-Oxoglutarate <=> Oxaloacetate + L-Glutamate (R00355, EC 2.6.1.1). Catalysed by aspartate aminotransferase: DK51_2.
- Glycine <=> 5-Aminolevulinate. Succinyl-CoA + Glycine <=> 5-Aminolevulinate + CoA + CO2 (R00830, EC 2.3.1.37). Catalysed by 5-aminolevulinate synthase: hemA (DK51_1108).
- Sirohydrochlorin <=> Siroheme. Siroheme + 2 H+ <=> Fe2+ + Sirohydrochlorin (R02864, EC 4.99.1.4). Catalysed by uroporphyrin-III C-methyltransferase / precorrin-2 dehydrogenase / sirohydrochlorin ferrochelatase: cobA.
- Anthraniloyl-CoA <=> 2-Methylquinolin-4-ol. Anthraniloyl-CoA + 2 Malonyl-CoA <=> 2-Methylquinolin-4-ol + 3 CO2 + 3 CoA (R12049, EC 2.3.1.-). Catalysed by acyl carrier protein: acpP (DK51_980).
- Indoleglycerol phosphate <=> Indole. Indoleglycerol phosphate <=> Indole + D-Glyceraldehyde 3-phosphate (R02340, EC 4.2.1.20). Catalysed by tryptophan synthase alpha chain: trpA; tryptophan synthase beta chain: trpB.
- Acetate <=> Acetyl phosphate. ATP + Acetate <=> ADP + Acetyl phosphate (R00315, EC 2.7.2.1). Catalysed by acetate kinase: ackA (DK51_2279).
- Acetate <=> Acetyl-CoA. ATP + Acetate + CoA <=> AMP + Diphosphate + Acetyl-CoA (R00235, EC 6.2.1.1). Catalysed by acetyl-CoA synthetase: acs (DK51_1799), DK51_2234.
- 5,10-Methylenetetrahydrofolate <=> 5-Methyltetrahydrofolate. 5-Methyltetrahydrofolate + NAD+ <=> 5,10-Methylenetetrahydrofolate + NADH + H+ (R07168, EC 1.5.1.54). Catalysed by methylenetetrahydrofolate reductase (NADH): metF (DK51_43).
- Thiamin monophosphate <=> Thiamine. Thiamin monophosphate + H2O <=> Thiamine + Orthophosphate (R02135, EC 3.1.3.1). Catalysed by alkaline phosphatase: phoA.
- Thiamine <=> Thiamin diphosphate. ATP + Thiamine <=> AMP + Thiamin diphosphate (R00619, EC 2.7.6.2). Catalysed by thiamine pyrophosphokinase: DK51_1844.
- 2-trans,6-trans-Farnesal <=> Farnesoic acid. 2-trans,6-trans-Farnesal + NAD+ + H2O <=> Farnesoic acid + NADH + H+ (R08146, EC 1.2.1.3). Catalysed by aldehyde dehydrogenase (NAD+): DK51_2804, aldA.
- 5-Hydroxyisourate <=> 5-Hydroxy-2-oxo-4-ureido-2,5-dihydro-1H-imidazole-5-carboxylate. 5-Hydroxyisourate + H2O <=> 5-Hydroxy-2-oxo-4-ureido-2,5-dihydro-1H-imidazole-5-carboxylate (R06601, EC 3.5.2.17). Catalysed by 5-hydroxyisourate hydrolase: uraH (DK51_932).
- (S)-Allantoin <=> Allantoate. (S)-Allantoin + H2O <=> Allantoate (R02425, EC 3.5.2.5). Catalysed by allantoinase: uraD (DK51_1082).
- L-Threonine <=> 2-Oxobutanoate. L-Threonine <=> 2-Oxobutanoate + Ammonia (R00996, EC 4.3.1.19). Catalysed by threonine dehydratase: ilvA.
- S-Adenosyl-L-homocysteine <=> S-Ribosyl-L-homocysteine. S-Adenosyl-L-homocysteine + H2O <=> S-Ribosyl-L-homocysteine + Adenine (R00194, EC 3.2.2.9). Catalysed by adenosylhomocysteine nucleosidase: DK51_2286.
- 7,8-Dihydroneopterin 3'-triphosphate <=> 6-Pyruvoyltetrahydropterin. 7,8-Dihydroneopterin 3'-triphosphate <=> 6-Pyruvoyltetrahydropterin + Triphosphate (R04286, EC 4.2.3.12). Catalysed by 6-pyruvoyltetrahydropterin/6-carboxytetrahydropterin synthase: queD.
- N-Acetyl-D-mannosamine <=> N-Acetyl-D-mannosamine 6-phosphate. ATP + N-Acetyl-D-mannosamine <=> ADP + N-Acetyl-D-mannosamine 6-phosphate (R02705, EC 2.7.1.60). Catalysed by N-acetylmannosamine-6-phosphate 2-epimerase / N-acetylmannosamine kinase: DK51_2253.
- Ammonia <=> L-Glutamine. ATP + L-Glutamate + Ammonia <=> ADP + Orthophosphate + L-Glutamine (R00253, EC 6.3.1.2). Catalysed by glutamine synthetase: DK51_3042, DK51_3075, glnA (DK51_465).
- (2R)-3-Sulfolactate <=> 3-Sulfopyruvate. (2R)-3-Sulfolactate + NAD+ <=> 3-Sulfopyruvate + NADH + H+ (R07136, EC 1.1.1.37). Catalysed by malate dehydrogenase: mdh.
- L-Tyrosine <=> 3-(4-Hydroxyphenyl)pyruvate. L-Tyrosine + 2-Oxoglutarate <=> 3-(4-Hydroxyphenyl)pyruvate + L-Glutamate (R00734, EC 2.6.1.1, 2.6.1.9). Catalysed by aspartate aminotransferase: DK51_2; histidinol-phosphate aminotransferase: hisC, DK51_810.
- Propanoyl-CoA <=> Propenoyl-CoA. Electron-transferring flavoprotein + Propanoyl-CoA <=> Reduced electron-transferring flavoprotein + Propenoyl-CoA (R04432, EC 1.3.8.1). Catalysed by butyryl-CoA dehydrogenase: DK51_2237.
- 3-Oxopropanoate <=> Acetyl-CoA. 3-Oxopropanoate + CoA + NAD+ <=> Acetyl-CoA + CO2 + NADH + H+ (R00705, EC 1.2.1.18, 1.2.1.27). Catalysed by malonate-semialdehyde dehydrogenase (acetylating) / methylmalonate-semialdehyde dehydrogenase: mmsA (DK51_1780).
- 3-Oxopropanoate <=> Acetyl-CoA. 3-Oxopropanoate + CoA + NADP+ <=> Acetyl-CoA + CO2 + NADPH + H+ (R00706, EC 1.2.1.18). Catalysed by malonate-semialdehyde dehydrogenase (acetylating) / methylmalonate-semialdehyde dehydrogenase: mmsA.
- 2-Hydroxy-5-carboxymethylmuconate semialdehyde <=> 5-Carboxymethyl-2-hydroxymuconate. 2-Hydroxy-5-carboxymethylmuconate semialdehyde + NAD+ + H2O <=> 5-Carboxymethyl-2-hydroxymuconate + NADH + H+ (R04418, EC 1.2.1.60). Catalysed by 5-carboxymethyl-2-hydroxymuconic-semialdehyde dehydrogenase: hpaE (DK51_2656).
- 5-Carboxymethyl-2-hydroxymuconate <=> 5-Carboxy-2-oxohept-3-enedioate (R04379, EC 5.3.3.10). Catalysed by 5-carboxymethyl-2-hydroxymuconate isomerase: DK51_2655.
- D-Galacturonate <=> D-Tagaturonate (R01983, EC 5.3.1.12). Catalysed by glucuronate isomerase: uxaC, DK51_2998.
